One subsystem of Generated from BioCyc Pathway/Genome Database (Guilouf/Stage_IRISA), a genome-scale metabolic model of Bacillus subtilis subsp. subtilis str. 168: 20 reactions and 22 genes.

- H+ + a tRNAval + L-valine + ATP → an L-valyl-[tRNAval] + diphosphate + AMP in the CCO-CYTOSOL. L-valine:tRNAVal ligase (AMP-forming) (EC 6.1.1.9), encoded by valS.
- H+ + a tRNAtyr + L-tyrosine + ATP → an L-tyrosyl-[tRNAtyr] + diphosphate + AMP in the CCO-CYTOSOL. L-tyrosine:tRNATyr ligase (AMP-forming) (EC 6.1.1.1), encoded by (tyrS) or (tyrZ).
- H+ + L-tryptophan + a tRNAtrp + ATP → AMP + diphosphate + an L-tryptophanyl-[tRNAtrp] in the CCO-CYTOSOL. L-tryptophan-tRNATrp ligase (AMP-forming) (EC 6.1.1.2), encoded by trpS.
- H+ + a tRNAthr + L-threonine + ATP → an L-threonyl-[tRNAthr] + diphosphate + AMP in the CCO-CYTOSOL. L-threonine:tRNAThr ligase (AMP-forming) (EC 6.1.1.3), encoded by (thrS) or (thrZ).
- H+ + a tRNAser + L-serine + ATP → an L-seryl-[tRNAser] + diphosphate + AMP in the CCO-CYTOSOL. L-serine:tRNASer ligase (AMP-forming) (EC 6.1.1.11), encoded by serS.
- initiator tRNAmet + L-methionine + ATP + H+ ⇌ an L-methionyl-[initiator tRNAmet] + diphosphate + AMP in the CCO-CYTOSOL. RXN-16165 (EC 6.1.1.10), no gene assigned.
- H+ + a tRNApro + L-proline + ATP → an L-prolyl-[tRNApro] + diphosphate + AMP in the CCO-CYTOSOL. L-proline:tRNAPro ligase (AMP-forming) (EC 6.1.1.15), encoded by proS.
- H+ + a tRNAphe + L-phenylalanine + ATP → an L-phenylalanyl-[tRNAphe] + diphosphate + AMP in the CCO-CYTOSOL. L-phenylalanine:tRNAPhe ligase (AMP-forming) (EC 6.1.1.20), encoded by pheT and pheS.
- elongator tRNAmet + L-methionine + ATP + H+ → an L-methionyl-[elongator tRNAmet] + diphosphate + AMP in the CCO-CYTOSOL. L-methionine:tRNAMet ligase (AMP-forming) (EC 6.1.1.10), encoded by metS.
- H+ + L-lysine + a tRNAlys + ATP → an L-lysyl-[tRNAlys] + diphosphate + AMP in the CCO-CYTOSOL. L-lysine-transfer RNA ligase (EC 6.1.1.6), encoded by lysS.
- H+ + a tRNAleu + L-leucine + ATP → an L-leucyl-[tRNAleu] + diphosphate + AMP in the CCO-CYTOSOL. L-leucine:tRNALeu ligase (AMP-forming) (EC 6.1.1.4), encoded by leuS.
- H+ + a tRNAile + L-isoleucine + ATP → an L-isoleucyl-[tRNAile] + diphosphate + AMP in the CCO-CYTOSOL. ISOLEUCINE--TRNA-LIGASE-RXN (EC 6.1.1.5), encoded by ileS.
- H+ + a tRNAhis + L-histidine + ATP → an L-histidyl-[tRNAhis] + diphosphate + AMP in the CCO-CYTOSOL. HISTIDINE--TRNA-LIGASE-RXN (EC 6.1.1.21), encoded by hisS.
- H+ + a tRNAgly + glycine + ATP → a glycyl-[tRNAgly] + diphosphate + AMP in the CCO-CYTOSOL. GLYCINE--TRNA-LIGASE-RXN (EC 6.1.1.14), encoded by glyS and glyQ.
- H+ + a tRNAgln + L-glutamine + ATP → an L-glutaminyl-[tRNAgln] + diphosphate + AMP in the CCO-CYTOSOL. GlnRS (EC 6.1.1.18), no gene assigned.
- H+ + a tRNAcys + L-cysteine + ATP → an L-cysteinyl-[tRNAcys] + diphosphate + AMP in the CCO-CYTOSOL. CYSTEINE--TRNA-LIGASE-RXN (EC 6.1.1.16), encoded by cysS.
- H+ + tRNAasp + L-aspartate + ATP → L-aspartyl-tRNAasp + diphosphate + AMP in the CCO-CYTOSOL. ASPARTATE--TRNA-LIGASE-RXN (EC 6.1.1.12), encoded by aspS.
- H+ + tRNAasn + L-asparagine + ATP → an L-asparaginyl-[tRNAasn] + diphosphate + AMP in the CCO-CYTOSOL. ASPARAGINE--TRNA-LIGASE-RXN (EC 6.1.1.22), encoded by asnS.
- H+ + a tRNAarg + L-arginine + ATP → an L-arginyl-[tRNAarg] + diphosphate + AMP in the CCO-CYTOSOL. ARGININE--TRNA-LIGASE-RXN (EC 6.1.1.19), encoded by argS.
- H+ + a tRNAala + L-alanine + ATP → an L-alanyl-[tRNAala] + diphosphate + AMP in the CCO-CYTOSOL. ALANINE--TRNA-LIGASE-RXN (EC 6.1.1.7), encoded by alaS.

Genes: valS, tyrS, tyrZ, trpS, thrS, thrZ, serS, proS, pheT, pheS, metS, lysS, leuS, ileS, hisS, glyS, glyQ, cysS, aspS, asnS, argS, alaS

Subsystem: tRNA charging